Glycerophospholipid metabolism in Bacteroides sp 3 1 33FAA
Subsystem of AGORA2 Bacteroides sp 3 1 33FAA, a genome-scale metabolic model of Bacteroides sp 3 1 33FAA, version 2.01. It holds 96 reactions and 16 genes.

1. 1-tetradecanoyl-sn-glycerol 3-phosphate O-acyltransferase (n-C12:0) (AGPAT120), EC 2.3.1.51
   1-acyl-sn-glycerol 3-phosphate(2-) + Dodecanoyl-ACP (n-C12:0ACP) -> acyl carrier protein + 1,2-didodecanoyl-sn-glycerol 3-phosphate  (cytosol)
   Genes: 457391.3.peg.2075 or 457391.3.peg.858
   MetaNetX MNXR68311

2. 2-methylbutanoyl-CoA[acyl-carrier-protein] transferase (2MBCOATA), EC 2.3.1.180
   2-methylbutanoyl-CoA(4-) + acyl carrier protein <-> 2-methylbutanoyl-ACP,2-methylbutyryl-ACP + CoA  (cytosol)
   Genes: 457391.3.peg.1553
   MetaNetX MNXR53357

3. 14-methyl-hexa-decanoyl-ACP[acyl-carrier-protein] transferase (AIHPDCOATA), EC 2.3.1.180
   14-methyl-hexa-decanoyl-ACP + CoA <-> acyl carrier protein + fa12coa,Anteiso-C17:0 CoA Anteisoheptadecanoyl-CoA  (cytosol)
   Genes: 457391.3.peg.1553
   MetaNetX MNXR53361

4. 12-methyl-tetra-decanoyl-ACP[acyl-carrier-protein] transferase (AIPDCOATA), EC 2.3.1.180
   12-methyl-tetra-decanoyl-ACP + CoA <-> acyl carrier protein + fa4coa,Anteiso-C15:0 CoA Anteisopentadecanoyl-CoA  (cytosol)
   Genes: 457391.3.peg.1553
   MetaNetX MNXR53360

5. 2-methylpropionyl-CoA[acyl-carrier-protein] transferase (IBCOATA), EC 2.3.1.180
   acyl carrier protein + isobutyryl-CoA(4-) <-> 2-methylpropionyl-ACP,isobutyryl-ACP + CoA  (cytosol)
   Genes: 457391.3.peg.1553
   MetaNetX MNXR53359

6. 14-methyl-pentadecanoyl-ACP[acyl-carrier-protein] transferase (IHDCOATA), EC 2.3.1.180
   14-methyl-pentadecanoyl-ACP + CoA <-> acyl carrier protein + fa6coa,Iso-C16:0 CoA Isohexadecanoyl-CoA  (cytosol)
   Genes: 457391.3.peg.1553
   MetaNetX MNXR53365

7. 15-methyl-hexa-decanoyl-ACP[acyl-carrier-protein] transferase (IHPDCOATA), EC 2.3.1.180
   15-methyl-hexa-decanoyl-ACP + CoA <-> acyl carrier protein + fa11coa, Iso-C17:0 CoA Isoheptadecanoyl-CoA  (cytosol)
   Genes: 457391.3.peg.1553
   MetaNetX MNXR53363

8. 13-methyl-tetra-decanoyl-ACP[acyl-carrier-protein] transferase (IPDCOATA), EC 2.3.1.180
   13-methyl-tetra-decanoyl-ACP + CoA <-> acyl carrier protein + fa3coa,Iso-C15:0 CoA Isopentadecanoyl-CoA  (cytosol)
   Genes: 457391.3.peg.1553
   MetaNetX MNXR53362

9. 12-methyl-tridecanoyl-ACP[acyl-carrier-protein] transferase (ITDCOATA), EC 2.3.1.180
   12-methyl-tridecanoyl-ACP + CoA <-> acyl carrier protein + fa1coa,Iso-C14:0 CoA Isotetradecanoyl-CoA  (cytosol)
   Genes: 457391.3.peg.1553
   MetaNetX MNXR53364

10. 3-methylbutanoyl-CoA[acyl-carrier-protein] transferase (IVCOATA), EC 2.3.1.180
   acyl carrier protein + Isovaleryl-CoA <-> 3-methylbutanoyl-ACP,isovaleryl-ACP + CoA  (cytosol)
   Genes: 457391.3.peg.1553
   MetaNetX MNXR53358

11. hexadecanoyl-ACP[acyl-carrier-protein] transferase (PMTCOATA), EC 2.3.1.180
   CoA + Palmitoyl-ACP (n-C16:0ACP) <-> acyl carrier protein + Palmitoyl-CoA (n-C16:0CoA)  (cytosol)
   Genes: 457391.3.peg.1553
   MetaNetX MNXR78083

12. stearyl-ACP[acyl-carrier-protein] transferase (STCOATA), EC 2.3.1.180
   CoA + Octadecanoyl-ACP (n-C18:0ACP) <-> acyl carrier protein + Stearoyl-CoA (n-C18:0CoA)  (cytosol)
   Genes: 457391.3.peg.1553
   MetaNetX MNXR53368

13. tetradecanoyl-ACP[acyl-carrier-protein] transferase (TDCOATA), EC 2.3.1.180
   CoA + Myristoyl-ACP (n-C14:0ACP) <-> acyl carrier protein + Tetradecanoyl-CoA (n-C14:0CoA)  (cytosol)
   Genes: 457391.3.peg.1553
   MetaNetX MNXR53366

14. myristoyl-1-acylglycerol-3-phosphate O-acyltransferase (ACOAAGPAT140), EC 2.3.1.51
   1-tetradecanoyl-sn-glycerol 3-phosphate + Tetradecanoyl-CoA (n-C14:0CoA) -> CoA + 1,2-ditetradecanoyl-sn-glycerol 3-phosphate  (cytosol)
   Genes: 457391.3.peg.2075 or 457391.3.peg.858
   MetaNetX MNXR94333

15. CDP-diacylglycerol synthetase (n-C14:0) (DASYN140), EC 2.7.7.41
   CTP + H+ + 1,2-ditetradecanoyl-sn-glycerol 3-phosphate -> CDP-1,2-ditetradecanoylglycerol + Diphosphate  (cytosol)
   Genes: 457391.3.peg.3980
   MetaNetX MNXR82152

16. Phosphatidylserine syntase (n-C14:0) (PSSA140), EC 2.7.8.8
   CDP-1,2-ditetradecanoylglycerol + L-serine -> CMP + H+ + phosphatidylserine (ditetradecanoyl, n-C14:0)  (cytosol)
   Genes: 457391.3.peg.3937
   MetaNetX MNXR69813

17. Phosphatidylserine decarboxylase (n-C14:0) (PSD140), EC 4.1.1.65
   H+ + phosphatidylserine (ditetradecanoyl, n-C14:0) -> CO2 + phosphatidylethanolamine (ditetradecanoyl, n-C14:0)  (cytosol)
   Genes: 457391.3.peg.3938
   MetaNetX MNXR69802

18. stearoyl-1-acylglycerol-3-phosphate O-acyltransferase (ACOAAGPAT180), EC 2.3.1.51
   1-octadecanoyl-sn-glycerol 3-phosphate + Stearoyl-CoA (n-C18:0CoA) -> CoA + 1,2-dioctadecanoyl-sn-glycerol 3-phosphate  (cytosol)
   Genes: 457391.3.peg.2075 or 457391.3.peg.858
   MetaNetX MNXR94334

19. CDP-diacylglycerol synthetase (n-C18:0) (DASYN180), EC 2.7.7.41
   CTP + H+ + 1,2-dioctadecanoyl-sn-glycerol 3-phosphate -> CDP-1,2-dioctadecanoylglycerol + Diphosphate  (cytosol)
   Genes: 457391.3.peg.3980
   MetaNetX MNXR82154

20. Phosphatidylserine syntase (n-C18:0) (PSSA180), EC 2.7.8.8
   CDP-1,2-dioctadecanoylglycerol + L-serine -> CMP + H+ + phosphatidylserine (dioctadecanoyl, n-C18:0)  (cytosol)
   Genes: 457391.3.peg.3937
   MetaNetX MNXR69817

21. Phosphatidylserine decarboxylase (n-C18:0) (PSD180), EC 4.1.1.65
   H+ + phosphatidylserine (dioctadecanoyl, n-C18:0) -> CO2 + phosphatidylethanolamine (dioctadecanoyl, n-C18:0)  (cytosol)
   Genes: 457391.3.peg.3938
   MetaNetX MNXR69806

22. palmitoyl-1-acylglycerol-3-phosphate O-acyltransferase (ACOAAGPAT160), EC 2.3.1.51
   1-hexadecanoyl-sn-glycerol 3-phosphate + Palmitoyl-CoA (n-C16:0CoA) -> CoA + 1,2-dihexadecanoyl-sn-glycerol 3-phosphate  (cytosol)
   Genes: 457391.3.peg.2075 or 457391.3.peg.858
   MetaNetX MNXR94332

23. CDP-diacylglycerol synthetase (n-C16:0) (DASYN160), EC 2.7.7.41
   CTP + H+ + 1,2-dihexadecanoyl-sn-glycerol 3-phosphate -> CDP-1,2-dihexadecanoylglycerol + Diphosphate  (cytosol)
   Genes: 457391.3.peg.3980
   MetaNetX MNXR82153

24. Phosphatidylserine syntase (n-C16:0) (PSSA160), EC 2.7.8.8
   CDP-1,2-dihexadecanoylglycerol + L-serine -> CMP + H+ + phosphatidylserine (dihexadecanoyl, n-C16:0)  (cytosol)
   Genes: 457391.3.peg.3937
   MetaNetX MNXR69815

25. Phosphatidylserine decarboxylase (n-C16:0) (PSD160), EC 4.1.1.65
   H+ + phosphatidylserine (dihexadecanoyl, n-C16:0) -> CO2 + phosphatidylethanolamine (dihexadecanoyl, n-C16:0)  (cytosol)
   Genes: 457391.3.peg.3938
   MetaNetX MNXR69804

26. isotetradecanoyl-1-acylglycerol-3-phosphate O-acyltransferase (ACOAAGPATI14), EC 2.3.1.51
   1-isotetradecanoyl-sn-glycerol 3-phosphate (12-methyl-tridecanoyl, iso-C14) + fa1coa,Iso-C14:0 CoA Isotetradecanoyl-CoA -> CoA + H+ + 1,2-diisotetradecanoyl-sn-glycerol 3-phosphate (12-methyl-tridecanoyl, iso-C14)  (cytosol)
   Genes: 457391.3.peg.2075 or 457391.3.peg.858
   MetaNetX MNXR28673

27. isotetradecanoyl-phosphatidate cytidylyltransferase (DASYNI14), EC 2.7.7.41
   CTP + H+ + 1,2-diisotetradecanoyl-sn-glycerol 3-phosphate (12-methyl-tridecanoyl, iso-C14) -> CDP-1,2-diisotetradecanoylglycerol (12-methyl-tridecanoyl, iso-C14) + Diphosphate  (cytosol)
   Genes: 457391.3.peg.3980
   MetaNetX MNXR80503

28. isotetradecanoyl-CDPdiacylglycerol-serine O-phosphatidyltransferase (PSSAI14), EC 2.7.8.8
   CDP-1,2-diisotetradecanoylglycerol (12-methyl-tridecanoyl, iso-C14) + L-serine -> CMP + H+ + Phosphatidylserine (12-methyl-tridecanoyl, iso-C14)  (cytosol)
   Genes: 457391.3.peg.3937
   MetaNetX MNXR28685

29. isotetradecanoyl-phosphatidylserine decarboxylase (PSDI14), EC 4.1.1.65
   H+ + Phosphatidylserine (12-methyl-tridecanoyl, iso-C14) -> CO2 + Phosphatidylethanolamine (12-methyl-tridecanoyl, iso-C14)  (cytosol)
   Genes: 457391.3.peg.3938
   MetaNetX MNXR28691

30. isopentadecanoyl-1-acylglycerol-3-phosphate O-acyltransferase (ACOAAGPATI15), EC 2.3.1.51
   1-isopentadecanoyl-sn-glycerol 3-phosphate (13-methyl-tetradecanoyl, iso-C15) + fa3coa,Iso-C15:0 CoA Isopentadecanoyl-CoA -> CoA + H+ + 1,2-diisopentadecanoyl-sn-glycerol 3-phosphate (13-methyl-tetradecanoyl, iso-C15)  (cytosol)
   Genes: 457391.3.peg.2075 or 457391.3.peg.858
   MetaNetX MNXR28674

31. isopentadecanoyl-phosphatidate cytidylyltransferase (DASYNI15), EC 2.7.7.41
   CTP + H+ + 1,2-diisopentadecanoyl-sn-glycerol 3-phosphate (13-methyl-tetradecanoyl, iso-C15) -> CDP-1,2-diisopentadecanoylglycerol (13-methyl-tetradecanoyl, iso-C15) + Diphosphate  (cytosol)
   Genes: 457391.3.peg.3980
   MetaNetX MNXR80504

32. isopentadecanoyl-CDPdiacylglycerol-serine O-phosphatidyltransferase (PSSAI15), EC 2.7.8.8
   CDP-1,2-diisopentadecanoylglycerol (13-methyl-tetradecanoyl, iso-C15) + L-serine -> CMP + H+ + Phosphatidylserine (13-methyl-tetradecanoyl, iso-C15)  (cytosol)
   Genes: 457391.3.peg.3937
   MetaNetX MNXR28686

33. isopentadecanoyl-phosphatidylserine decarboxylase (PSDI15), EC 4.1.1.65
   H+ + Phosphatidylserine (13-methyl-tetradecanoyl, iso-C15) -> CO2 + Phosphatidylethanolamine (13-methyl-tetradecanoyl, iso-C15)  (cytosol)
   Genes: 457391.3.peg.3938
   MetaNetX MNXR28692

34. isoheptadecanoyl-1-acylglycerol-3-phosphate O-acyltransferase (ACOAAGPATI17), EC 2.3.1.51
   1-isoheptadecanoyl-sn-glycerol 3-phosphate (15-methyl-hexadecanoyl, iso-C17) + fa11coa, Iso-C17:0 CoA Isoheptadecanoyl-CoA -> CoA + 1,2-diisoheptadecanoyl-sn-glycerol 3-phosphate (15-methyl-hexadecanoyl, iso-C17)  (cytosol)
   Genes: 457391.3.peg.2075 or 457391.3.peg.858
   MetaNetX MNXR28672

35. isoheptadecanoyl-phosphatidate cytidylyltransferase (DASYNI17), EC 2.7.7.41
   CTP + H+ + 1,2-diisoheptadecanoyl-sn-glycerol 3-phosphate (15-methyl-hexadecanoyl, iso-C17) -> CDP-1,2-diisoheptadecanoylglycerol (15-methyl-hexadecanoyl, iso-C17) + Diphosphate  (cytosol)
   Genes: 457391.3.peg.3980
   MetaNetX MNXR80501

36. isoheptadecanoyl-CDPdiacylglycerol-serine O-phosphatidyltransferase (PSSAI17), EC 2.7.8.8
   CDP-1,2-diisoheptadecanoylglycerol (15-methyl-hexadecanoyl, iso-C17) + L-serine -> CMP + H+ + Phosphatidylserine (15-methyl-hexadecanoyl, iso-C17)  (cytosol)
   Genes: 457391.3.peg.3937
   MetaNetX MNXR28683

37. isoheptadecanoyl-phosphatidylserine decarboxylase (PSDI17), EC 4.1.1.65
   H+ + Phosphatidylserine (15-methyl-hexadecanoyl, iso-C17) -> CO2 + Phosphatidylethanolamine (15-methyl-hexadecanoyl, iso-C17)  (cytosol)
   Genes: 457391.3.peg.3938
   MetaNetX MNXR28689

38. isohexadecanoyl-1-acylglycerol-3-phosphate O-acyltransferase (ACOAAGPATI16), EC 2.3.1.51
   1-isohexadecanoyl-sn-glycerol 3-phosphate (14-methyl-pentadecanoyl, iso-C16) + fa6coa,Iso-C16:0 CoA Isohexadecanoyl-CoA -> CoA + H+ + 1,2-diisohexadecanoyl-sn-glycerol 3-phosphate (14-methyl-pentadecanoyl, iso-C16)  (cytosol)
   Genes: 457391.3.peg.2075 or 457391.3.peg.858
   MetaNetX MNXR28676

39. isohexadecanoyl-phosphatidate cytidylyltransferase (DASYNI16), EC 2.7.7.41
   CTP + H+ + 1,2-diisohexadecanoyl-sn-glycerol 3-phosphate (14-methyl-pentadecanoyl, iso-C16) -> CDP-1,2-diisohexadecanoylglycerol (14-methyl-pentadecanoyl, iso-C16) + Diphosphate  (cytosol)
   Genes: 457391.3.peg.3980
   MetaNetX MNXR80506

40. isohexadecanoyl-CDPdiacylglycerol-serine O-phosphatidyltransferase (PSSAI16), EC 2.7.8.8
   CDP-1,2-diisohexadecanoylglycerol (14-methyl-pentadecanoyl, iso-C16) + L-serine -> CMP + H+ + Phosphatidylserine (14-methyl-pentadecanoyl, iso-C16)  (cytosol)
   Genes: 457391.3.peg.3937
   MetaNetX MNXR28688

41. isohexadecanoyl-phosphatidylserine decarboxylase (PSDI16), EC 4.1.1.65
   H+ + Phosphatidylserine (14-methyl-pentadecanoyl, iso-C16) -> CO2 + Phosphatidylethanolamine (14-methyl-pentadecanoyl, iso-C16)  (cytosol)
   Genes: 457391.3.peg.3938
   MetaNetX MNXR28694

42. anteisopentadecanoyl-1-acylglycerol-3-phosphate O-acyltransferase (ACOAAGPATAI15), EC 2.3.1.51
   1-anteisopentadecanoyl-sn-glycerol 3-phosphate (12-methyl-tetradecanoyl, anteiso-C15) + fa4coa,Anteiso-C15:0 CoA Anteisopentadecanoyl-CoA -> CoA + H+ + 1,2-dianteisopentadecanoyl-sn-glycerol 3-phosphate (12-methyl-tetradecanoyl, anteiso-C15)  (cytosol)
   Genes: 457391.3.peg.2075 or 457391.3.peg.858
   MetaNetX MNXR28675

43. anteisopentadecanoyl-phosphatidate cytidylyltransferase (DASYNAI15), EC 2.7.7.41
   CTP + H+ + 1,2-dianteisopentadecanoyl-sn-glycerol 3-phosphate (12-methyl-tetradecanoyl, anteiso-C15) -> CDP-1,2-dianteisopentadecanoylglycerol (12-methyl-tetradecanoyl, anteiso-C15) + Diphosphate  (cytosol)
   Genes: 457391.3.peg.3980
   MetaNetX MNXR80505

44. anteisopentadecanoyl-CDPdiacylglycerol-serine O-phosphatidyltransferase (PSSAAI15), EC 2.7.8.8
   CDP-1,2-dianteisopentadecanoylglycerol (12-methyl-tetradecanoyl, anteiso-C15) + L-serine -> CMP + H+ + Phosphatidylserine (12-methyl-tetradecanoyl, anteiso-C15)  (cytosol)
   Genes: 457391.3.peg.3937
   MetaNetX MNXR28687

45. anteisopentadecanoyl-phosphatidylserine decarboxylase (PSDAI15), EC 4.1.1.65
   H+ + Phosphatidylserine (12-methyl-tetradecanoyl, anteiso-C15) -> CO2 + Phosphatidylethanolamine (12-methyl-tetradecanoyl, anteiso-C15)  (cytosol)
   Genes: 457391.3.peg.3938
   MetaNetX MNXR28693

46. anteisoheptadecanoyl-1-acylglycerol-3-phosphate O-acyltransferase (ACOAAGPATAI17), EC 2.3.1.51
   1-anteisoheptadecanoyl-sn-glycerol 3-phosphate (14-methyl-hexadecanoyl, anteiso-C17) + fa12coa,Anteiso-C17:0 CoA Anteisoheptadecanoyl-CoA -> CoA + 1,2-dianteisoheptadecanoyl-sn-glycerol 3-phosphate (14-methyl-hexadecanoyl, anteiso-C17)  (cytosol)
   Genes: 457391.3.peg.2075 or 457391.3.peg.858
   MetaNetX MNXR28671

47. anteisoheptadecanoyl-phosphatidate cytidylyltransferase (DASYNAI17), EC 2.7.7.41
   CTP + H+ + 1,2-dianteisoheptadecanoyl-sn-glycerol 3-phosphate (14-methyl-hexadecanoyl, anteiso-C17) -> CDP-1,2-dianteisoheptadecanoylglycerol (14-methyl-hexadecanoyl, anteiso-C17) + Diphosphate  (cytosol)
   Genes: 457391.3.peg.3980
   MetaNetX MNXR80502

48. anteisoheptadecanoyl-CDPdiacylglycerol-serine O-phosphatidyltransferase (PSSAAI17), EC 2.7.8.8
   CDP-1,2-dianteisoheptadecanoylglycerol (14-methyl-hexadecanoyl, anteiso-C17) + L-serine -> CMP + H+ + Phosphatidylserine (14-methyl-hexadecanoyl, anteiso-C17)  (cytosol)
   Genes: 457391.3.peg.3937
   MetaNetX MNXR28684

49. anteisoheptadecanoyl-phosphatidylserine decarboxylase (PSDAI17), EC 4.1.1.65
   H+ + Phosphatidylserine (14-methyl-hexadecanoyl, anteiso-C17) -> CO2 + Phosphatidylethanolamine (14-methyl-hexadecanoyl, anteiso-C17)  (cytosol)
   Genes: 457391.3.peg.3938
   MetaNetX MNXR28690

50. CDP-diacylglycerol synthetase (n-C12:0) (DASYN120), EC 2.7.7.41
   CTP + H+ + 1,2-didodecanoyl-sn-glycerol 3-phosphate -> CDP-1,2-didodecanoylglycerol + Diphosphate  (cytosol)
   Genes: 457391.3.peg.3980
   MetaNetX MNXR68647

51. Phosphatidylserine syntase (n-C12:0) (PSSA120), EC 2.7.8.8
   CDP-1,2-didodecanoylglycerol + L-serine -> CMP + H+ + phosphatidylserine (didodecanoyl, n-C12:0)  (cytosol)
   Genes: 457391.3.peg.3937
   MetaNetX MNXR69812

52. Phosphatidylserine decarboxylase (n-C12:0) (PSD120), EC 4.1.1.65
   H+ + phosphatidylserine (didodecanoyl, n-C12:0) -> CO2 + phosphatidylethanolamine (didodecanoyl, n-C12:0)  (cytosol)
   Genes: 457391.3.peg.3938
   MetaNetX MNXR84034

53. 1-tetradecanoyl-sn-glycerol 3-phosphate O-acyltransferase (n-C14:0) (AGPAT140), EC 2.3.1.51
   1-tetradecanoyl-sn-glycerol 3-phosphate + Myristoyl-ACP (n-C14:0ACP) -> acyl carrier protein + 1,2-ditetradecanoyl-sn-glycerol 3-phosphate  (cytosol)
   Genes: 457391.3.peg.2075 or 457391.3.peg.858
   MetaNetX MNXR81582

54. 1-tetradec-7-enoyl-sn-glycerol 3-phosphate O-acyltransferase (n-C14:1) (AGPAT141), EC 2.3.1.51
   1-tetradec-7-enoyl-sn-glycerol 3-phosphate + cis-tetradec-7-enoyl-[acyl-carrier protein] (n-C14:1) -> acyl carrier protein + 1,2-ditetradec-7-enoyl-sn-glycerol 3-phosphate  (cytosol)
   Genes: 457391.3.peg.2075 or 457391.3.peg.858
   MetaNetX MNXR68313

55. CDP-diacylglycerol synthetase (n-C14:1) (DASYN141), EC 2.7.7.41
   CTP + H+ + 1,2-ditetradec-7-enoyl-sn-glycerol 3-phosphate -> CDP-1,2-ditetradec-7-enoylglycerol + Diphosphate  (cytosol)
   Genes: 457391.3.peg.3980
   MetaNetX MNXR68649

56. Phosphatidylserine syntase (n-C14:1) (PSSA141), EC 2.7.8.8
   CDP-1,2-ditetradec-7-enoylglycerol + L-serine -> CMP + H+ + phosphatidylserine (ditetradec-7-enoyl, n-C14:1)  (cytosol)
   Genes: 457391.3.peg.3937
   MetaNetX MNXR69814

57. Phosphatidylserine decarboxylase (n-C14:1) (PSD141), EC 4.1.1.65
   H+ + phosphatidylserine (ditetradec-7-enoyl, n-C14:1) -> CO2 + phosphatidylethanolamine (ditetradec-7-enoyl, n-C14:1)  (cytosol)
   Genes: 457391.3.peg.3938
   MetaNetX MNXR94266

58. 1-hexadecanoyl-sn-glycerol 3-phosphate O-acyltransferase (n-C16:0) (AGPAT160), EC 2.3.1.51
   1-hexadecanoyl-sn-glycerol 3-phosphate + Palmitoyl-ACP (n-C16:0ACP) -> acyl carrier protein + 1,2-dihexadecanoyl-sn-glycerol 3-phosphate  (cytosol)
   Genes: 457391.3.peg.2075 or 457391.3.peg.858
   MetaNetX MNXR81583

59. 1-hexadec-7-enoyl-sn-glycerol 3-phosphate O-acyltransferase (n-C16:1) (AGPAT161), EC 2.3.1.51
   1-hexadec-9-enoyl-sn-glycerol 3-phosphate + cis-hexadec-9-enoyl-[acyl-carrier protein] (n-C16:1) -> acyl carrier protein + 1,2-dihexadec-9-enoyl-sn-glycerol 3-phosphate  (cytosol)
   Genes: 457391.3.peg.2075 or 457391.3.peg.858
   MetaNetX MNXR81585

60. CDP-diacylglycerol synthetase (n-C16:1) (DASYN161), EC 2.7.7.41
   CTP + H+ + 1,2-dihexadec-9-enoyl-sn-glycerol 3-phosphate -> CDP-1,2-dihexadec-9-enoylglycerol + Diphosphate  (cytosol)
   Genes: 457391.3.peg.3980
   MetaNetX MNXR68652

61. Phosphatidylserine syntase (n-C16:1) (PSSA161), EC 2.7.8.8
   CDP-1,2-dihexadec-9-enoylglycerol + L-serine -> CMP + H+ + phosphatidylserine (dihexadec-9-enoyl, n-C16:1)  (cytosol)
   Genes: 457391.3.peg.3937
   MetaNetX MNXR69816

62. Phosphatidylserine decarboxylase (n-C16:1) (PSD161), EC 4.1.1.65
   H+ + phosphatidylserine (dihexadec-9-enoyl, n-C16:1) -> CO2 + phosphatidylethanolamine (dihexadec-9enoyl, n-C16:1)  (cytosol)
   Genes: 457391.3.peg.3938
   MetaNetX MNXR84036

63. 1-octadecanoyl-sn-glycerol 3-phosphate O-acyltransferase (n-C18:0) (AGPAT180), EC 2.3.1.51
   1-octadecanoyl-sn-glycerol 3-phosphate + Octadecanoyl-ACP (n-C18:0ACP) -> acyl carrier protein + 1,2-dioctadecanoyl-sn-glycerol 3-phosphate  (cytosol)
   Genes: 457391.3.peg.2075 or 457391.3.peg.858
   MetaNetX MNXR81586

64. 1-octadec-7-enoyl-sn-glycerol 3-phosphate O-acyltransferase (n-C18:1) (AGPAT181), EC 2.3.1.51
   1-octadec-11-enoyl-sn-glycerol 3-phosphate + cis-octadec-11-enoyl-[acyl-carrier protein] (n-C18:1) -> acyl carrier protein + 1,2-dioctadec-11-enoyl-sn-glycerol 3-phosphate  (cytosol)
   Genes: 457391.3.peg.2075 or 457391.3.peg.858
   MetaNetX MNXR81588

65. CDP-diacylglycerol synthetase (n-C18:1) (DASYN181), EC 2.7.7.41
   CTP + H+ + 1,2-dioctadec-11-enoyl-sn-glycerol 3-phosphate -> CDP-1,2-dioctadec-11-enoylglycerol + Diphosphate  (cytosol)
   Genes: 457391.3.peg.3980
   MetaNetX MNXR68654

66. Phosphatidylserine syntase (n-C18:1) (PSSA181), EC 2.7.8.8
   CDP-1,2-dioctadec-11-enoylglycerol + L-serine -> CMP + H+ + phosphatidylserine (dioctadec-11-enoyl, n-C18:1)  (cytosol)
   Genes: 457391.3.peg.3937
   MetaNetX MNXR69818

67. Phosphatidylserine decarboxylase (n-C18:1) (PSD181), EC 4.1.1.65
   H+ + phosphatidylserine (dioctadec-11-enoyl, n-C18:1) -> CO2 + phosphatidylethanolamine (dioctadec-11-enoyl, n-C18:1)  (cytosol)
   Genes: 457391.3.peg.3938
   MetaNetX MNXR69807

68. 6-carboxyhexanoate-CoA ligase (CHCOAL), EC 6.2.1.14
   ATP + CoA + Pimelate -> AMP + Pimeloyl-CoA + Diphosphate  (cytosol)
   MetaNetX MNXR1141

69. myristoyl-cardiolipin synthase (CLPNS140), EC 2.7.8.-
   2 Phosphatidylglycerol (ditetradecanoyl, n-C14:0) <-> cardiolipin (tetratetradecanoyl, n-C14:0) + Glycerol  (cytosol)
   Genes: 457391.3.peg.3406 or 457391.3.peg.3964
   MetaNetX MNXR94338

70. palmitoyl-cardiolipin synthase (CLPNS160), EC 2.7.8.-
   2 Phosphatidylglycerol (dihexadecanoyl, n-C16:0) <-> cardiolipin (tetrahexadecanoyl, n-C16:0) + Glycerol  (cytosol)
   Genes: 457391.3.peg.3406 or 457391.3.peg.3964
   MetaNetX MNXR80553

71. stearoyl-cardiolipin synthase (CLPNS180), EC 2.7.8.-
   2 Phosphatidylglycerol (dioctadecanoyl, n-C18:0) <-> cardiolipin (tetraoctadecanoyl, n-C18:0) + Glycerol  (cytosol)
   Genes: 457391.3.peg.3406 or 457391.3.peg.3964
   MetaNetX MNXR80555

72. anteisopentadecanoyl-cardiolipin synthase (CLPNSAI15), EC 2.7.8.-
   2 Phosphatidylglycerol (12-methyl-tetradecanoyl, anteiso-C15) <-> cardiolipin (12-methyl-tetradecanoyl, anteiso-C15) + Glycerol  (cytosol)
   Genes: 457391.3.peg.3406 or 457391.3.peg.3964
   MetaNetX MNXR80560

73. anteisoheptadecanoyl-cardiolipin synthase (CLPNSAI17), EC 2.7.8.-
   2 Phosphatidylglycerol (14-methyl-hexadecanoyl, anteiso-C17) <-> cardiolipin (14-methyl-hexadecanoyl, anteiso-C17) + Glycerol  (cytosol)
   Genes: 457391.3.peg.3406 or 457391.3.peg.3964
   MetaNetX MNXR80557

74. isotetradecanoyl-cardiolipin synthase (CLPNSI14), EC 2.7.8.-
   2 Phosphatidylglycerol (12-methyltridecanoyl, iso-C14) <-> cardiolipin (12-methyl-tridecanoyl, iso-C14) + Glycerol  (cytosol)
   Genes: 457391.3.peg.3406 or 457391.3.peg.3964
   MetaNetX MNXR80558

75. isopentadecanoyl-cardiolipin synthase (CLPNSI15), EC 2.7.8.-
   2 Phosphatidylglycerol (13-methyltetradecanoyl, iso-C15) <-> cardiolipin (13-methyl-tetradecanoyl, iso-C15) + Glycerol  (cytosol)
   Genes: 457391.3.peg.3406 or 457391.3.peg.3964
   MetaNetX MNXR80559

76. isohexadecanoyl-cardiolipin synthase (CLPNSI16), EC 2.7.8.-
   2 Phosphatidylglycerol (14-methylpentadecanoyl, iso-C16) <-> cardiolipin (14-methyl-pentadecanoyl, iso-C16) + Glycerol  (cytosol)
   Genes: 457391.3.peg.3406 or 457391.3.peg.3964
   MetaNetX MNXR80561

77. isoheptadecanoyl-cardiolipin synthase (CLPNSI17), EC 2.7.8.-
   2 Phosphatidylglycerol (15-methyl-hexadecanoyl, iso-C17) <-> cardiolipin (15-methyl-hexadecanoyl, iso-C17) + Glycerol  (cytosol)
   Genes: 457391.3.peg.3406 or 457391.3.peg.3964
   MetaNetX MNXR80556

78. diacylglycerol kinase (n-C12:0) (DAGK120), EC 2.7.1.107
   1,2-Diacyl-sn-glycerol (didodecanoyl, n-C12:0) + ATP -> ADP + H+ + 1,2-didodecanoyl-sn-glycerol 3-phosphate  (cytosol)
   Genes: 457391.3.peg.250
   MetaNetX MNXR94179

79. diacylglycerol kinase (n-C14:0) (DAGK140), EC 2.7.1.107
   1,2-Diacyl-sn-glycerol (ditetradecanoyl, n-C14:0) + ATP -> ADP + H+ + 1,2-ditetradecanoyl-sn-glycerol 3-phosphate  (cytosol)
   Genes: 457391.3.peg.250
   MetaNetX MNXR94180

80. diacylglycerol kinase (n-C14:1) (DAGK141), EC 2.7.1.107
   1,2-Diacyl-sn-glycerol (ditetradec-7-enoyl, n-C14:1) + ATP -> ADP + H+ + 1,2-ditetradec-7-enoyl-sn-glycerol 3-phosphate  (cytosol)
   Genes: 457391.3.peg.250
   MetaNetX MNXR94181

81. diacylglycerol kinase (n-C16:0) (DAGK160), EC 2.7.1.107
   1,2-Diacyl-sn-glycerol (dihexadecanoyl, n-C16:0) + ATP -> ADP + H+ + 1,2-dihexadecanoyl-sn-glycerol 3-phosphate  (cytosol)
   Genes: 457391.3.peg.250
   MetaNetX MNXR82117

82. diacylglycerol kinase (n-C16:1) (DAGK161), EC 2.7.1.107
   1,2-Diacyl-sn-glycerol (dihexadec-9-enoyl, n-C16:1) + ATP -> ADP + H+ + 1,2-dihexadec-9-enoyl-sn-glycerol 3-phosphate  (cytosol)
   Genes: 457391.3.peg.250
   MetaNetX MNXR94182

83. diacylglycerol kinase (n-C18:0) (DAGK180), EC 2.7.1.107
   1,2-Diacyl-sn-glycerol (dioctadecanoyl, n-C18:0) + ATP -> ADP + H+ + 1,2-dioctadecanoyl-sn-glycerol 3-phosphate  (cytosol)
   Genes: 457391.3.peg.250
   MetaNetX MNXR94183

84. diacylglycerol kinase (n-C18:1) (DAGK181), EC 2.7.1.107
   1,2-Diacyl-sn-glycerol (dioctadec-11-enoyl, n-C18:1) + ATP -> ADP + H+ + 1,2-dioctadec-11-enoyl-sn-glycerol 3-phosphate  (cytosol)
   Genes: 457391.3.peg.250
   MetaNetX MNXR94184

85. Glycerophosphodiester Phosphodiesterase (Glycerophosphocholine) (GPDDA1), EC 3.1.4.2, 3.1.4.46
   sn-Glycero-3-phosphocholine + H2O -> Choline + Glycerol 3-phosphate + H+  (cytosol)
   Genes: 457391.3.peg.1806 or (457391.3.peg.2245 and 457391.3.peg.2246) or 457391.3.peg.3883
   Rhea 16064; KEGG R01030; MetaNetX MNXR100410

86. Glycerol-3-Phosphate Dehydrogenase (NAD) (G3PD1), EC 1.1.1.94
   Glycerol 3-phosphate + NAD+ <-> Dihydroxyacetone phosphate + H+ + NADH  (cytosol)
   Genes: 457391.3.peg.1682
   MetaNetX MNXR2438

87. Alkaline Phosphatase (ALKP), EC 3.1.3.1
   Dihydroxyacetone phosphate + H2O -> glycerone + phosphate  (cytosol)
   Genes: 457391.3.peg.4438 or 457391.3.peg.503
   MetaNetX MNXR662

88. glycerol-3-phosphate dehydrogenase (NADP) (G3PD2), EC 1.1.1.94
   Glycerol 3-phosphate + NADP+ -> Dihydroxyacetone phosphate + H+ + NADPH  (cytosol)
   Genes: 457391.3.peg.1682
   Rhea 11099; KEGG R00844; MetaNetX MNXR99877

89. Glycerophosphodiester phosphodiesterase (Glycerophosphoethanolamine) (GPDDA2), EC 3.1.4.46
   sn-Glycero-3-phosphoethanolamine + H2O -> Ethanolamine + Glycerol 3-phosphate + H+  (cytosol)
   Genes: 457391.3.peg.1806 or (457391.3.peg.2245 and 457391.3.peg.2246) or 457391.3.peg.3883
   MetaNetX MNXR2803

90. Glycerophosphodiester phosphodiesterase (Glycerophosphoglycerol) (GPDDA4), EC 3.1.4.46
   Glycerophosphoglycerol + H2O -> Glycerol 3-phosphate + Glycerol + H+  (cytosol)
   Genes: 457391.3.peg.1806 or (457391.3.peg.2245 and 457391.3.peg.2246) or 457391.3.peg.3883
   MetaNetX MNXR69183

91. anteisoheptadecanoyl-Diacylglycerol kinase (IAHDGK), EC 2.7.1.107
   1,2-Dianteisoheptadecanoyl-sn-glycerol + ATP -> ADP + H+ + 1,2-dianteisoheptadecanoyl-sn-glycerol 3-phosphate (14-methyl-hexadecanoyl, anteiso-C17)  (cytosol)
   Genes: 457391.3.peg.250
   MetaNetX MNXR28711

92. anteisopentadecanoyl-Diacylglycerol kinase (IAPDGK), EC 2.7.1.107
   1,2-Dianteisopentadecanoyl-sn-glycerol + ATP -> ADP + H+ + 1,2-dianteisopentadecanoyl-sn-glycerol 3-phosphate (12-methyl-tetradecanoyl, anteiso-C15)  (cytosol)
   Genes: 457391.3.peg.250
   MetaNetX MNXR28714

93. isoheptadecanoyl-Diacylglycerol kinase (IHDGK), EC 2.7.1.107
   1,2-Diisoheptadecanoyl-sn-glycerol + ATP -> ADP + H+ + 1,2-diisoheptadecanoyl-sn-glycerol 3-phosphate (15-methyl-hexadecanoyl, iso-C17)  (cytosol)
   Genes: 457391.3.peg.250
   MetaNetX MNXR28710

94. isohexadecanoyl-Diacylglycerol kinase (IHXDGK), EC 2.7.1.107
   1,2-Diisohexadecanoyl-sn-glycerol + ATP -> ADP + H+ + 1,2-diisohexadecanoyl-sn-glycerol 3-phosphate (14-methyl-pentadecanoyl, iso-C16)  (cytosol)
   Genes: 457391.3.peg.250
   MetaNetX MNXR28715

95. isopentadecanoyl-Diacylglycerol kinase (IPDGK), EC 2.7.1.107
   1,2-Diisopentadecanoyl-sn-glycerol + ATP -> ADP + H+ + 1,2-diisopentadecanoyl-sn-glycerol 3-phosphate (13-methyl-tetradecanoyl, iso-C15)  (cytosol)
   Genes: 457391.3.peg.250
   MetaNetX MNXR28713

96. isotetradecanoyl-Diacylglycerol kinase (ITDGK), EC 2.7.1.107
   1,2-Diisotetradecanoyl-sn-glycerol + ATP -> ADP + H+ + 1,2-diisotetradecanoyl-sn-glycerol 3-phosphate (12-methyl-tridecanoyl, iso-C14)  (cytosol)
   Genes: 457391.3.peg.250
   MetaNetX MNXR28712